Pathway: Methane metabolism - Arsenophonus apicola aApi_AU
KEGG pathway aapc00680
Organism: Arsenophonus apicola aApi_AU (Prokaryotes > Bacteria > Enterobacteria > Arsenophonus)
Genes are placed on KEGG's reference pathway by orthology. The organism may not use every step.
Only part of this genome's gene assignments is listed here.
Class: Metabolism > Energy metabolism

Methane is metabolized principally by methanotrophs and methanogens in the global carbon cycle. Methanotrophs consume methane as the only source of carbon, while methanogens produce methane as a metabolic byproduct. Methylotrophs, which are microorganisms that can obtain energy for growth by oxidizing one-carbon compounds, such as methanol and methane, are situated between methanotrophs and methanogens. Methanogens can obtain energy for growth by converting a limited number of substrates to methane under anaerobic conditions. Three types of methanogenic pathways are known: CO2 to methane, methanol to methane, and acetate to methane. Methanogens use 2-mercaptoethanesulfonate (CoM; coenzyme M) as the terminal methyl carrier in methanogenesis and have four enzymes for CoM biosynthesis. Coenzyme B-Coenzyme M heterodisulfide reductase (Hdr), requiring for the final reaction steps of methanogenic pathway, is divided into two types: cytoplasmic HdrABC in most methanogens and membrane-bound HdrED in Methanosarcina species. In methanotrophs and methyltrophs methane is oxidized to form formaldehyde, which is at the diverging point for further oxidation to CO2 for energy source and assimilation for biosynthesis. There are three pathways that convert formaldehyde to C2 or C3 compounds: serine pathway, ribulose monophosphate pathway, and xylulose monophosphate pathway. The first two pathways are found in prokaryotes and the third is found in yeast. As a special case of methylotrophs, various amines can be used as carbon sources in trimethylamine metabolism.

Serine biosynthesis, glycerate-3P => serine (module M00020, complete in this genome):
1) 3-Phospho-D-glycerate => 3-Phosphonooxypyruvate. 3-Phospho-D-glycerate + NAD+ <=> 3-Phosphonooxypyruvate + NADH + H+ (R01513, EC 1.1.1.95). Catalysed by D-3-phosphoglycerate dehydrogenase / 2-oxoglutarate reductase: serA (QG404_05085).
2) 3-Phosphonooxypyruvate => O-Phospho-L-serine. O-Phospho-L-serine + 2-Oxoglutarate <=> 3-Phosphonooxypyruvate + L-Glutamate (R04173, EC 2.6.1.52). Catalysed by phosphoserine aminotransferase: serC (QG404_10265).
3) O-Phospho-L-serine => L-Serine. O-Phospho-L-serine + H2O <=> L-Serine + Orthophosphate (R00582, EC 3.1.3.3). Catalysed by phosphoserine phosphatase: serB (QG404_03980).

Formaldehyde assimilation, xylulose monophosphate pathway (module M00344, partly present):
1) Formaldehyde => Glycerone. Reaction R01440.
2) Glycerone => Glycerone phosphate. Reaction R01011.
3) Glycerone phosphate <=> D-Fructose 1,6-bisphosphate. D-Fructose 1,6-bisphosphate <=> Glycerone phosphate + D-Glyceraldehyde 3-phosphate (R01068, EC 4.1.2.13). Catalysed by fructose-bisphosphate aldolase, class II: fbaA (QG404_11695); fructose-bisphosphate aldolase, class I: fbaB (QG404_07605).
4) D-Fructose 1,6-bisphosphate => D-Fructose 6-phosphate. D-Fructose 1,6-bisphosphate + H2O <=> D-Fructose 6-phosphate + Orthophosphate (R00762, EC 3.1.3.11). Catalysed by fructose-1,6-bisphosphatase I: fbp (QG404_02390).

Further reactions:
* Glycine => L-Serine. 5,10-Methylenetetrahydrofolate + Glycine + H2O <=> Tetrahydrofolate + L-Serine (R00945, EC 2.1.2.1). Catalysed by glycine hydroxymethyltransferase: glyA (QG404_05795).
* 2-Phospho-D-glycerate <=> Phosphoenolpyruvate. 2-Phospho-D-glycerate <=> Phosphoenolpyruvate + H2O (R00658, EC 4.2.1.11). Catalysed by enolase 1/2/3: eno (QG404_11755).
* Phosphoenolpyruvate => Oxaloacetate. Orthophosphate + Oxaloacetate <=> H2O + Phosphoenolpyruvate + CO2 (R00345, EC 4.1.1.31). Catalysed by phosphoenolpyruvate carboxylase: ppc (QG404_14465).
* Oxaloacetate => (S)-Malate. (S)-Malate + NAD+ <=> Oxaloacetate + NADH + H+ (R00342, EC 1.1.1.37). Catalysed by malate dehydrogenase: mdh (QG404_02400).
* Acetate <=> Acetyl phosphate. ATP + Acetate <=> ADP + Acetyl phosphate (R00315, EC 2.7.2.1). Catalysed by acetate kinase: QG404_06260.
* Acetyl phosphate <=> Acetyl-CoA. Acetyl-CoA + Orthophosphate <=> CoA + Acetyl phosphate (R00230, EC 2.3.1.8). Catalysed by phosphate acetyltransferase: pta (QG404_06255).
* Acetate <=> Acetyl-CoA. ATP + Acetate + CoA <=> AMP + Diphosphate + Acetyl-CoA (R00235, EC 6.2.1.1). Catalysed by acetyl-CoA synthetase: acs (QG404_01280).
* (2R)-3-Sulfolactate => 3-Sulfopyruvate. (2R)-3-Sulfolactate + NAD+ <=> 3-Sulfopyruvate + NADH + H+ (R07136, EC 1.1.1.37). Catalysed by malate dehydrogenase: mdh.
* D-Fructose 6-phosphate => D-Fructose 1,6-bisphosphate. ATP + D-Fructose 6-phosphate <=> ADP + D-Fructose 1,6-bisphosphate (R00756, EC 2.7.1.11). Catalysed by 6-phosphofructokinase 1: pfkA (QG404_01750).
* L-Serine => 5,10-Methylenetetrahydromethanopterin. L-Serine + 5,6,7,8-Tetrahydromethanopterin <=> 5,10-Methylenetetrahydromethanopterin + Glycine + H2O (R09099, EC 2.1.2.1). Catalysed by glycine hydroxymethyltransferase: glyA.
* 2-Phospho-D-glycerate <=> 3-Phospho-D-glycerate (R01518, EC 5.4.2.11). Catalysed by 2,3-bisphosphoglycerate-dependent phosphoglycerate mutase: gpmA (QG404_10520); 2,3-bisphosphoglycerate-dependent phosphoglycerate mutase: gpmB (QG404_04015).
* Formate => CO2. Formate + NAD+ <=> H+ + CO2 + NADH (R00519, EC 1.17.1.9). Catalysed by formate dehydrogenase major subunit: fdnG (QG404_14725); formate dehydrogenase iron-sulfur subunit: fdxH (QG404_14720); formate dehydrogenase subunit gamma: fdoI (QG404_14715).
* CO2 => Formate. CO2 + Hydrogen <=> Formate (R12754, EC 1.17.98.5). Catalysed by formate dehydrogenase (hydrogenase) / hydrogen-dependent carbon dioxide reductase: fdhF (QG404_05595).
* Pyruvate => Phosphoenolpyruvate. ATP + Pyruvate + H2O <=> AMP + Phosphoenolpyruvate + Orthophosphate (R00199, EC 2.7.9.2). Catalysed by pyruvate, water dikinase: ppsA (QG404_07840).

Modules complete in this genome:
* Serine biosynthesis, glycerate-3P => serine (M00020)
